blankName (saracardoso/Metabolic_Models): Fatty acid oxidation (part 2 of 3)
Organism: Homo sapiens
455 reactions and 65 genes.

160. Transport of 3-Hydroxyhexadecanoylcoa from Mitochondria into the Cytosol (MAR06491)
   3-Hydroxyhexadecanoyl Coenzyme A [mitochondria] ⇌ 3-Hydroxyhexadecanoyl Coenzyme A [cytosol]
   Genes: DBI
   Evidence: PMID 20511713, 11859412, 16908521, 8001684

161. Fatty Acid Beta Oxidation (C18->C18Oh), Mitochondrial (MAR05371)
   FAD + H2O + stearoyl-CoA → FADH2 + (S)-3-Hydroxyoctadecanoyl Coenzyme A  (mitochondria)
   Genes: ACADVL and HADHA
   Evidence: PMID 11751554

162. Transport of (S)-3-Hydroxyoctadecanoyl Coenzyme A from Mitochondria into the Cytosol (MAR06528)
   (S)-3-Hydroxyoctadecanoyl Coenzyme A [mitochondria] ⇌ (S)-3-Hydroxyoctadecanoyl Coenzyme A [cytosol]
   Genes: DBI
   Evidence: PMID 20511713, 11859412, 16908521, 8001684

163. Beta Oxidation of Fatty Acid (MAR00874), EC 4.2.1.74
   CoA + dihomo-gamma-linolenoyl-CoA + FAD + H2O + NAD+ → acetyl-CoA + FADH2 + gamma-linolenoyl-CoA + H+ + NADH  (mitochondria)
   Genes: ACADM or ACADS

164. Beta Oxidation of Fatty Acid (MAR00799), EC 4.2.1.74
   5 CoA + gamma-linolenoyl-CoA + 5 H2O + 5 NAD+ + 2 O2 → 5 acetyl-CoA + 5 H+ + 2 H2O2 + 5 NADH + octanoyl-CoA  (mitochondria)
   Genes: ACADM or ACADS

165. Fatty Acid Beta Oxidation (C18:3->C16:3), Mitochondrial (MAR05358)
   CoA + FAD + gamma-linolenoyl-CoA + H2O + NAD+ → acetyl-CoA + FADH2 + H+ + NADH + 4,7,10-Hexadecatrienoyl Coenzyme A  (mitochondria)
   Genes: ACADVL and HADHA and HADHB
   Evidence: PMID 20195903, 20490924, 17143551

166. Fatty Acid Beta Oxidation (C16:3->C16:4), Mitochondrial (MAR05195)
   FAD + 4,7,10-Hexadecatrienoyl Coenzyme A → FADH2 + 2,4,7,10-Hexadecatetraenoyl Coenzyme A  (mitochondria)
   Genes: ACADVL
   Evidence: PMID 17374501

167. Fatty Acid Beta Oxidation (C16:4->C16:3), Mitochondrial (MAR05302)
   H+ + NADPH + 2,4,7,10-Hexadecatetraenoyl Coenzyme A → NADP+ + 3,7,10-Hexadecatrienoyl Coenzyme A  (mitochondria)
   Genes: DECR1
   Evidence: PMID 7818482

168. Isomerization (C16:3), Mitochondrial (MAR05229)
   3,7,10-Hexadecatrienoyl Coenzyme A → 2,7,10-Hexadecatrienoyl Coenzyme A  (mitochondria)
   Genes: ECI1
   Evidence: PMID 15351645

169. Fatty Acid Beta Oxidation (C16:3->C14:2), Mitochondrial (MAR05208)
   CoA + H2O + NAD+ + 2,7,10-Hexadecatrienoyl Coenzyme A → acetyl-CoA + H+ + NADH + 5,8-Tetradecadienoyl Coenzyme A  (mitochondria)
   Genes: HADHA and HADHB
   Evidence: PMID 20195903, 20490924, 17143551

170. Fatty Acid Beta Oxidation (C14:2->C12:2), Mitochondrial (MAR05123)
   CoA + FAD + H2O + NAD+ + 5,8-Tetradecadienoyl Coenzyme A → acetyl-CoA + FADH2 + H+ + NADH + 3,6-Dodecadienoyl Coenzyme A  (mitochondria)
   Genes: ACADVL and HADHA and HADHB
   Evidence: PMID 20195903, 20490924, 17143551

171. Isomerization (C12:2), Mitochondrial (MAR05075)
   3,6-Dodecadienoyl Coenzyme A → 2,6-Dodecadienoyl Coenzyme A  (mitochondria)
   Genes: ECI1
   Evidence: PMID 15351645

172. Fatty Acid Beta Oxidation (C12:2->C10:1), Mitochondrial (MAR05072)
   CoA + H2O + NAD+ + 2,6-Dodecadienoyl Coenzyme A → 4-cis-decenoyl-CoA + acetyl-CoA + H+ + NADH  (mitochondria)
   Genes: ECHS1 and HADH and ACAA2
   Evidence: PMID 20195903, 20490924, 17143551

173. Acyl Coenzyme A Oxidase (MAR04003), EC 1.3.3.6
   4-cis-decenoyl-CoA + O2 → 2-trans-4-cis-decadienoyl-CoA + H2O2  (mitochondria)
   Genes: ACOX1
   Evidence: PMID 11356164, 7775433

174. Reduction (C10:2->C10:1), Mitochondrial (MAR04970)
   2-trans-4-cis-decadienoyl-CoA + H+ + NADPH → NADP+ + trans-3-decenoyl-CoA  (mitochondria)
   Genes: DECR1
   Evidence: PMID 7818482

175. Beta Oxidation Fatty Acid (MAR00922), EC 4.2.1.74
   (8Z,11Z,14Z,17Z)-eicosatetraenoyl-CoA + CoA + FAD + H2O + NAD+ → (6Z,9Z,12Z,15Z)-octadecatetraenoyl-CoA + acetyl-CoA + FADH2 + H+ + NADH  (mitochondria)
   Genes: ACADM or ACADS

176. Beta Oxidation of Fatty Acid (MAR00818), EC 4.2.1.74
   (6Z,9Z,12Z,15Z)-octadecatetraenoyl-CoA + 5 CoA + FAD + 5 H2O + 5 NAD+ → 5 acetyl-CoA + FADH2 + 5 H+ + 5 NADH + octanoyl-CoA  (mitochondria)
   Genes: ACADM or ACADS

177. Fatty Acid Beta Oxidation (C18:4->C16:4), Mitochondrial (MAR05365)
   (6Z,9Z,12Z,15Z)-octadecatetraenoyl-CoA + CoA + FAD + H2O + NAD+ → acetyl-CoA + FADH2 + H+ + NADH + 4,7,10,13-Hexadecatetraenoyl Coenzyme A  (mitochondria)
   Genes: ACADVL and HADHA and HADHB
   Evidence: PMID 20195903, 20490924, 17143551

178. Fatty Acid Beta Oxidation (C16:4->C16:5), Mitochondrial (MAR05298)
   FAD + 4,7,10,13-Hexadecatetraenoyl Coenzyme A → FADH2 + 2,4,7,10,13-Hexadecapentaenoyl Coenzyme A  (mitochondria)
   Genes: ACADVL
   Evidence: PMID 17374501

179. Fatty Acid Beta Oxidation (C16:5->C16:4), Mitochondrial (MAR05312)
   H+ + NADPH + 2,4,7,10,13-Hexadecapentaenoyl Coenzyme A → NADP+ + 3,7,10,13-Hexadecatetraenoyl Coenzyme A  (mitochondria)
   Genes: DECR1
   Evidence: PMID 7818482

180. Isomerization (C16:4), Mitochondrial (MAR05306)
   3,7,10,13-Hexadecatetraenoyl Coenzyme A → 2,7,10,13-Hexadecatetraenoyl Coenzyme A  (mitochondria)
   Genes: ECI1
   Evidence: PMID 15351645

181. Fatty Acid Beta Oxidation (C16:4->C14:3), Mitochondrial (MAR05242)
   CoA + H2O + NAD+ + 2,7,10,13-Hexadecatetraenoyl Coenzyme A → acetyl-CoA + H+ + NADH + 5,8,11-Tetradecatrienoyl Coenzyme A  (mitochondria)
   Genes: HADHA and HADHB
   Evidence: PMID 20195903, 20490924, 17143551

182. Beta Oxidation of Long Chain Fatty Acid (MAR00930), EC 4.2.1.74
   (7Z,10Z,13Z,16Z)-docosatetraenoyl-CoA + CoA + FAD + H2O + NAD+ → acetyl-CoA + arachidonyl-CoA + FADH2 + H+ + NADH  (mitochondria)
   Genes: ACADM or ACADS

183. Beta Oxidation of Long Chain Fatty Acid (MAR00916), EC 1.3.99.3
   arachidonyl-CoA + 9 CoA + 5 FAD + 9 H2O + 9 NAD+ → 10 acetyl-CoA + 5 FADH2 + 9 H+ + 9 NADH  (mitochondria)
   Genes: ACADM or ACADS
   Evidence: PMID 2565344, 3035565

184. Beta Oxidation of Long Chain Fatty Acid (MAR00965), EC 4.2.1.74
   (4Z,7Z,10Z,13Z,16Z)-docosapentaenoyl-CoA + CoA + H2O + NAD+ + O2 → (5Z,8Z,11Z,14Z,17Z)-eicosapentaenoyl-CoA + acetyl-CoA + H+ + H2O2 + NADH  (mitochondria)
   Genes: ACADM or ACADS

185. Beta Oxidation of Fatty Acid (MAR00923), EC 4.2.1.74
   (5Z,8Z,11Z,14Z,17Z)-eicosapentaenoyl-CoA + CoA + H2O + NAD+ → (6Z,9Z,12Z,15Z)-octadecatetraenoyl-CoA + acetyl-CoA + H+ + NADH  (mitochondria)
   Genes: ACADM or ACADS

186. Beta Oxidation of Long Chain Fatty Acid (MAR00970), EC 4.2.1.74
   (4Z,7Z,10Z,13Z,16Z,19Z)-docosahexaenoyl-CoA + CoA + H2O + NAD+ → (5Z,8Z,11Z,14Z,17Z)-eicosapentaenoyl-CoA + acetyl-CoA + H+ + NADH  (mitochondria)
   Genes: ACADM or ACADS
   Evidence: PMID 2565344, 3035565

187. Beta Oxidation of Long Chain Fatty Acid (MAR00975), EC 4.2.1.74
   (15Z)-tetracosenoyl-CoA + 3 CoA + 3 H2O + 3 NAD+ + 3 O2 → 3 acetyl-CoA + 3 H+ + 3 H2O2 + 3 NADH + oleoyl-CoA  (peroxisome)
   Genes: (ACAA1 and HSD17B4 and ACOX1) or (ACAA1 and EHHADH and ACOX1)

188. Acetyl Coenzyme A C-Acyltransferase (MAR03483), EC 2.3.1.16
   3-oxo-all-cis-6,9,12,15,18-tetracosapentaenoyl-CoA + CoA + 2 H+ ⇌ acetyl-CoA + (7Z,10Z,13Z,16Z)-docosatetraenoyl-CoA  (peroxisome)
   Genes: ACAA1
   Evidence: PMID 11734209

189. Beta Oxidation of Long Chain Fatty Acid (MAR00952), EC 4.2.1.74
   CoA + H2O + NAD+ + O2 + (7Z,10Z,13Z,16Z)-docosatetraenoyl-CoA → acetyl-CoA + arachidonyl-CoA + H+ + H2O2 + NADH  (peroxisome)
   Genes: (ACAA1 and HSD17B4 and ACOX1) or (ACAA1 and EHHADH and ACOX1)

190. Palmitoyl Coenzyme A:L-Carnitine O-Palmitoyltransferase (MAR02123), EC 2.3.1.21
   arachidonyl-CoA + L-carnitine → CoA + arachidonyl-carnitine  (peroxisome)
   Genes: CPT1A and CPT2
   Evidence: PMID 1735445, 1988962, 2355017, 6361812, 7892212 Closed in the default model.

191. Beta Oxidation of Long Chain Fatty Acid (MAR00977), EC 4.2.1.74
   (9Z,12Z,15Z,18Z)-tetracosatetraenoyl-CoA + CoA + H2O + NAD+ + O2 → acetyl-CoA + H+ + H2O2 + NADH + (7Z,10Z,13Z,16Z)-docosatetraenoyl-CoA  (peroxisome)
   Genes: (ACAA1 and HSD17B4 and ACOX1) or (ACAA1 and EHHADH and ACOX1)

192. Beta Oxidation of Long Chain Fatty Acid (MAR00978), EC 4.2.1.74
   (9Z,12Z,15Z,18Z,21Z)-tetracosapentaenoyl-CoA + CoA + H2O + NAD+ + O2 → acetyl-CoA + H+ + H2O2 + NADH + (7Z,10Z,13Z,16Z,19Z)-docosapentaenoyl-CoA  (peroxisome)
   Genes: (ACAA1 and HSD17B4 and ACOX1) or (ACAA1 and EHHADH and ACOX1)

193. Beta Oxidation of Long Chain Fatty Acid (MAR00982), EC 4.2.1.74
   (6Z,9Z,12Z,15Z,18Z)-tetracosapentaenoyl-CoA + CoA + H2O + NAD+ + O2 → (4Z,7Z,10Z,13Z,16Z)-docosapentaenoyl-CoA + acetyl-CoA + H+ + H2O2 + NADH  (peroxisome)
   Genes: (ACAA1 and HSD17B4 and ACOX1) or (ACAA1 and EHHADH and ACOX1)

194. Beta Oxidation of Long Chain Fatty Acid (MAR00968), EC 4.2.1.74
   (4Z,7Z,10Z,13Z,16Z)-docosapentaenoyl-CoA + CoA + H2O + NAD+ + O2 → acetyl-CoA + H+ + H2O2 + NADH + (5Z,8Z,11Z,14Z,17Z)-eicosapentaenoyl-CoA  (peroxisome)
   Genes: (ACAA1 and HSD17B4 and ACOX1) or (ACAA1 and EHHADH and ACOX1)

195. Beta Oxidation of Long Chain Fatty Acid (MAR00927), EC 4.2.1.74
   CoA + H2O + NAD+ + (5Z,8Z,11Z,14Z,17Z)-eicosapentaenoyl-CoA → acetyl-CoA + H+ + NADH + (6Z,9Z,12Z,15Z)-octadecatetraenoyl-CoA  (peroxisome)
   Genes: (ACAA1 and EHHADH and ACOX1) or (ACAA1 and HSD17B4 and ACOX1)

196. Beta Oxidation of Long Chain Fatty Acid (MAR00833), EC 4.2.1.74
   5 CoA + 5 H2O + 5 NAD+ + O2 + (6Z,9Z,12Z,15Z)-octadecatetraenoyl-CoA → 5 acetyl-CoA + 5 H+ + H2O2 + 5 NADH + octanoyl-CoA  (peroxisome)
   Genes: (ACAA1 and HSD17B4 and ACOX1) or (ACAA1 and EHHADH and ACOX1)

197. Fatty Acid Beta Oxidation (C8->C6), Peroxisomal (MAR06344)
   CoA + H2O + NAD+ + O2 + octanoyl-CoA → acetyl-CoA + H+ + H2O2 + hexanoyl-CoA + NADH  (peroxisome)
   Genes: ACAA1 and EHHADH and HSD17B4 and ACOX1
   Evidence: PMID 11411544

198. Fatty Acid Beta Oxidation (C6->C4), Peroxisomal (MAR06284)
   CoA + H2O + hexanoyl-CoA + NAD+ + O2 → acetyl-CoA + butyryl-CoA + H+ + H2O2 + NADH  (peroxisome)
   Genes: ACAA1 and EHHADH and HSD17B4 and ACOX1
   Evidence: PMID 11356164

199. Acylcoa Hydrolase, Peroxisome (MAR10377)
   H2O + hexanoyl-CoA → CoA + H+ + Hexanoate (N-C6:0)  (peroxisome) Closed in the default model.

200. Fatty Acid Beta Oxidation (C18:4->C16:4), Peroxisomal (MAR05366)
   CoA + H2O + NAD+ + O2 + (6Z,9Z,12Z,15Z)-octadecatetraenoyl-CoA → acetyl-CoA + H+ + H2O2 + NADH + 4,7,10,13-Hexadecatetraenoyl Coenzyme A  (peroxisome)
   Genes: ACAA1 and EHHADH and HSD17B4 and ACOX1
   Evidence: PMID 20558530

201. Fatty Acid Beta Oxidation (C16:4->C16:5), Peroxisomal (MAR05300)
   O2 + 4,7,10,13-Hexadecatetraenoyl Coenzyme A → H2O2 + 2,4,7,10,13-Hexadecapentaenoyl Coenzyme A  (peroxisome)
   Genes: ACOX1
   Evidence: PMID 18536048, 17458872

202. Fatty Acid Beta Oxidation (C16:5->C16:4), Peroxisomal (MAR05321)
   H+ + NADPH + 2,4,7,10,13-Hexadecapentaenoyl Coenzyme A → NADP+ + 3,7,10,13-Hexadecatetraenoyl Coenzyme A  (peroxisome)
   Genes: DECR2
   Evidence: PMID 11514237

203. Isomerization (C16:4), Peroxisomal (MAR05309)
   3,7,10,13-Hexadecatetraenoyl Coenzyme A → 2,7,10,13-Hexadecatetraenoyl Coenzyme A  (peroxisome)
   Genes: EHHADH or ECI2
   Evidence: PMID 1495956, 2303409, 10419495, 3582650

204. Fatty Acid Beta Oxidation (C16:4->C14:3), Peroxisomal (MAR05256)
   CoA + H2O + NAD+ + 2,7,10,13-Hexadecatetraenoyl Coenzyme A → acetyl-CoA + H+ + NADH + 5,8,11-Tetradecatrienoyl Coenzyme A  (peroxisome)
   Genes: ACAA1 and EHHADH and HSD17B4
   Evidence: PMID 7876265, 20558530

205. Fatty Acid Beta Oxidation (C14:3->C12:3), Peroxisomal (MAR05178)
   CoA + H2O + NAD+ + O2 + 5,8,11-Tetradecatrienoyl Coenzyme A → acetyl-CoA + H+ + H2O2 + NADH + 3,6,9-Dodecatrienoyl Coenzyme A  (peroxisome)
   Genes: ACAA1 and EHHADH and HSD17B4 and ACOX1
   Evidence: PMID 20558530

206. Isomerization (C12:3), Peroxisomal (MAR05093)
   3,6,9-Dodecatrienoyl Coenzyme A → 2,6,9-Dodecatrienoyl Coenzyme A  (peroxisome)
   Genes: EHHADH or ECI2
   Evidence: PMID 1495956, 2303409, 10419495, 3582650

207. Fatty Acid Beta Oxidation (C12:3->C10:2), Peroxisomal (MAR05086)
   CoA + H2O + NAD+ + 2,6,9-Dodecatrienoyl Coenzyme A → acetyl-CoA + H+ + NADH + 4,7-Decadienoyl Coenzyme A  (peroxisome)
   Genes: ACAA1 and EHHADH and HSD17B4
   Evidence: PMID 20558530, 20064629

208. Fatty Acid Beta Oxidation (C10:2->C10:3), Peroxisomal (MAR04981)
   O2 + 4,7-Decadienoyl Coenzyme A → H2O2 + 2,4,7-Decatrienoyl Coenzyme A  (peroxisome)
   Genes: ACOX1
   Evidence: PMID 18536048, 17458872

209. Fatty Acid Beta Oxidation (C10:3->C10:2), Peroxisomal (MAR05017)
   H+ + NADPH + 2,4,7-Decatrienoyl Coenzyme A → NADP+ + 3,7-Decadienoyl Coenzyme A  (peroxisome)
   Genes: DECR2
   Evidence: PMID 11514237

210. Isomerization (C10:2), Peroxisomal (MAR04991)
   3,7-Decadienoyl Coenzyme A → 2,7-Decadienoyl Coenzyme A  (peroxisome)
   Genes: EHHADH or ECI2
   Evidence: PMID 1495956, 2303409, 10419495, 3582650

211. Fatty Acid Beta Oxidation (C10:2->C8:1), Peroxisomal (MAR04987)
   CoA + H2O + NAD+ + 2,7-Decadienoyl Coenzyme A → acetyl-CoA + H+ + NADH + 5-Octenoyl Coenzyme A  (peroxisome)
   Genes: ACAA1 and EHHADH and HSD17B4
   Evidence: PMID 20558530

212. Fatty Acid Beta Oxidation (C8:1->C6:1), Peroxisomal (MAR06322)
   CoA + H2O + NAD+ + O2 + 5-Octenoyl Coenzyme A → acetyl-CoA + H+ + H2O2 + NADH + 3-Hexenoyl Coenzyme A  (peroxisome)
   Genes: ACAA1 and EHHADH and HSD17B4 and ACOX1
   Evidence: PMID 20558530

213. Isomerization (C6:1), Peroxisomal (MAR06282)
   3-Hexenoyl Coenzyme A → (2E)-hexenoyl-CoA  (peroxisome)
   Genes: EHHADH or ECI2
   Evidence: PMID 1495956, 2303409, 10419495, 3582650

214. Fatty Acid Beta Oxidation (C6:1->C4:0), Peroxisomal (MAR06280)
   (2E)-hexenoyl-CoA + CoA + H2O + NAD+ → acetyl-CoA + butyryl-CoA + H+ + NADH  (peroxisome)
   Genes: ACAA1 and EHHADH and HSD17B4
   Evidence: PMID 20064629

215. Fatty Acid Beta Oxidation (C22:5->C22:6), Peroxisomal (MAR05382)
   (4Z,7Z,10Z,13Z,16Z)-docosapentaenoyl-CoA + O2 → H2O2 + 2,4,7,10,13,16-Docosahexenoyl Coenzyme A  (peroxisome)
   Genes: ACOX1
   Evidence: PMID 18536048, 17458872

216. Fatty Acid Beta Oxidation (C22:6->C22:5), Peroxisomal (MAR05405)
   H+ + NADPH + 2,4,7,10,13,16-Docosahexenoyl Coenzyme A → NADP+ + 3,7,10,13,16-Docosapentenoyl Coenzyme A  (peroxisome)
   Genes: DECR2
   Evidence: PMID 11514237

217. Isomerization (C22:5), Peroxisomal (MAR05402)
   3,7,10,13,16-Docosapentenoyl Coenzyme A → 2,7,10,13,16-Docosapentenoyl Coenzyme A  (peroxisome)
   Genes: EHHADH or ECI2
   Evidence: PMID 1495956, 2303409, 10419495, 3582650

218. Fatty Acid Beta Oxidation (C22:5->C20:4), Peroxisomal (MAR05379)
   CoA + H2O + NAD+ + 2,7,10,13,16-Docosapentenoyl Coenzyme A → acetyl-CoA + H+ + NADH + 5,8,11,14-Eicosatetraenoyl Coenzyme A  (peroxisome)
   Genes: ACAA1 and EHHADH and HSD17B4
   Evidence: PMID 20064629

219. Fatty Acid Beta Oxidation (C20:4->C20:5), Peroxisomal (MAR05374)
   O2 + 5,8,11,14-Eicosatetraenoyl Coenzyme A → H2O2 + 2,5,8,11,14-Eicosapentaenoyl Coenzyme A  (peroxisome)
   Genes: ACOX1
   Evidence: PMID 18536048, 17458872

220. Fatty Acid Beta Oxidation (C20:5->C18:4), Peroxisomal (MAR05375)
   CoA + H2O + NAD+ + 2,5,8,11,14-Eicosapentaenoyl Coenzyme A → acetyl-CoA + H+ + NADH + 3,6,9,12-Octadecatetraenoyl Coenzyme A  (peroxisome)
   Genes: ACAA1 and EHHADH and HSD17B4
   Evidence: PMID 20064629

221. Isomerization (C18:4), Peroxisomal (MAR05368)
   3,6,9,12-Octadecatetraenoyl Coenzyme A → 2,6,9,12-Octadecatetraenoyl Coenzyme A  (peroxisome)
   Genes: EHHADH or ECI2
   Evidence: PMID 1495956, 2303409, 10419495, 3582650

222. Fatty Acid Beta Oxidation (C18:4->C16:3), Peroxisomal (MAR05364)
   CoA + H2O + NAD+ + 2,6,9,12-Octadecatetraenoyl Coenzyme A → acetyl-CoA + H+ + NADH + 4,7,10-Hexadecatrienoyl Coenzyme A  (peroxisome)
   Genes: ACAA1 and EHHADH and HSD17B4
   Evidence: PMID 20064629

223. Fatty Acid Beta Oxidation (C16:3->C16:4), Peroxisomal (MAR05196)
   O2 + 4,7,10-Hexadecatrienoyl Coenzyme A → H2O2 + 2,4,7,10-Hexadecatetraenoyl Coenzyme A  (peroxisome)
   Genes: ACOX1
   Evidence: PMID 18536048, 17458872

224. Fatty Acid Beta Oxidation (C16:4->C16:3), Peroxisomal (MAR05293)
   H+ + NADPH + 2,4,7,10-Hexadecatetraenoyl Coenzyme A → NADP+ + 3,7,10-Hexadecatrienoyl Coenzyme A  (peroxisome)
   Genes: DECR2
   Evidence: PMID 11514237

225. Isomerization (C16:3), Peroxisomal (MAR05235)
   3,7,10-Hexadecatrienoyl Coenzyme A → 2,7,10-Hexadecatrienoyl Coenzyme A  (peroxisome)
   Genes: EHHADH or ECI2
   Evidence: PMID 1495956, 2303409, 10419495, 3582650

226. Fatty Acid Beta Oxidation (C16:3->C14:2), Peroxisomal (MAR05193)
   CoA + H2O + NAD+ + 2,7,10-Hexadecatrienoyl Coenzyme A → acetyl-CoA + H+ + NADH + 5,8-Tetradecadienoyl Coenzyme A  (peroxisome)
   Genes: ACAA1 and EHHADH and HSD17B4
   Evidence: PMID 20558530

227. Fatty Acid Beta Oxidation (C14:2->C12:2), Peroxisomal (MAR05175)
   CoA + H2O + NAD+ + O2 + 5,8-Tetradecadienoyl Coenzyme A → acetyl-CoA + H+ + H2O2 + NADH + 3,6-Dodecadienoyl Coenzyme A  (peroxisome)
   Genes: ACAA1 and EHHADH and HSD17B4 and ACOX1
   Evidence: PMID 20558530

228. Isomerization (C12:2), Peroxisomal (MAR05081)
   3,6-Dodecadienoyl Coenzyme A → 2,6-Dodecadienoyl Coenzyme A  (peroxisome)
   Genes: EHHADH or ECI2
   Evidence: PMID 1495956, 2303409, 10419495, 3582650

229. Fatty Acid Beta Oxidation (C12:2->C10:1), Peroxisomal (MAR06483)
   CoA + H2O + NAD+ + 2,6-Dodecadienoyl Coenzyme A → 4-cis-decenoyl-CoA + acetyl-CoA + H+ + NADH  (peroxisome)
   Genes: ACAA1 and EHHADH and HSD17B4
   Evidence: PMID 20558530

230. RE1519X (MAR02818), EC 1.3.99.13
   4-cis-decenoyl-CoA + FAD → 2-trans-4-cis-decadienoyl-CoA + FADH2  (peroxisome)
   Genes: ACOX3 or ACOX1
   Evidence: PMID 10407780, 11356167, 8973539 Closed in the default model.

231. Fatty Acid Beta Oxidation (C10:2->C10:1), Peroxisomal (MAR04974)
   2-trans-4-cis-decadienoyl-CoA + H+ + NADPH → NADP+ + trans-3-decenoyl-CoA  (peroxisome)
   Genes: DECR2
   Evidence: PMID 11514237

232. Fatty Acid Beta Oxidation (C10:1->C10:2), Peroxisomal (MAR04966)
   4-cis-decenoyl-CoA + O2 → 2-trans-4-cis-decadienoyl-CoA + H2O2  (peroxisome)
   Genes: ACOX1
   Evidence: PMID 18536048, 17458872 Closed in the default model.

233. Beta Oxidation of Long Chain Fatty Acid (MAR01001), EC 4.2.1.74
   (6Z,9Z,12Z,15Z,18Z,21Z)-tetracosahexaenoyl-CoA + CoA + H2O + NAD+ + O2 → (4Z,7Z,10Z,13Z,16Z,19Z)-docosahexaenoyl-CoA + acetyl-CoA + H+ + H2O2 + NADH  (peroxisome)
   Genes: (ACAA1 and HSD17B4 and ACOX1) or (ACAA1 and EHHADH and ACOX1)

234. Beta Oxidation of Long Chain Fatty Acid (MAR00972), EC 4.2.1.74
   (4Z,7Z,10Z,13Z,16Z,19Z)-docosahexaenoyl-CoA + CoA + H2O + NAD+ → acetyl-CoA + H+ + NADH + (5Z,8Z,11Z,14Z,17Z)-eicosapentaenoyl-CoA  (peroxisome)
   Genes: (ACAA1 and HSD17B4 and ACOX1) or (ACAA1 and EHHADH and ACOX1)

235. Beta Oxidation of Long Chain Fatty Acid (MAR01005), EC 4.2.1.74
   CoA + H2O + hexacosanoyl-CoA + NAD+ + O2 → acetyl-CoA + H+ + H2O2 + NADH + tetracosanoyl-CoA  (peroxisome)
   Genes: (ACAA1 and HSD17B4 and ACOX1) or (ACAA1 and EHHADH and ACOX1)

236. Beta Oxidation of Long Chain Fatty Acid (MAR00974), EC 4.2.1.74
   2 CoA + 2 H2O + 2 NAD+ + 2 O2 + tetracosanoyl-CoA → 2 acetyl-CoA + eicosanoyl-CoA + 2 H+ + 2 H2O2 + 2 NADH  (peroxisome)
   Genes: (ACAA1 and HSD17B4 and ACOX1) or (ACAA1 and EHHADH and ACOX1)

237. Beta Oxidation of Long Chain Fatty Acid (MAR00872), EC 4.2.1.74
   CoA + eicosanoyl-CoA + H2O + NAD+ + O2 → acetyl-CoA + H+ + H2O2 + NADH + stearoyl-CoA  (peroxisome)
   Genes: (ACAA1 and HSD17B4 and ACOX1) or (ACAA1 and EHHADH and ACOX1)

238. Beta Oxidation of Long Chain Fatty Acid (MAR00777), EC 2.3.1.16
   CoA + H2O + NAD+ + O2 + stearoyl-CoA → acetyl-CoA + H+ + H2O2 + NADH + palmitoyl-CoA  (peroxisome)
   Genes: (ACAA1 and HSD17B4 and ACOX1) or (ACAA1 and EHHADH and ACOX1)

239. Beta Oxidation of Long Chain Fatty Acid (MAR00759), EC 4.2.1.74
   4 CoA + 4 H2O + 4 NAD+ + 4 O2 + palmitoyl-CoA → 4 acetyl-CoA + 4 H+ + 4 H2O2 + 4 NADH + octanoyl-CoA  (peroxisome)
   Genes: (ACAA1 and HSD17B4 and ACOX1) or (ACAA1 and EHHADH and ACOX1)

240. Palmitoyl Coenzyme A:L-Carnitine O-Palmitoyltransferase (MAR02121), EC 2.3.1.21
   L-carnitine + palmitoyl-CoA → CoA + L-palmitoylcarnitine  (peroxisome)
   Genes: CPT1A and CPT2
   Evidence: PMID 1735445, 1988962, 2355017, 6361812, 7892212 Closed in the default model.

241. Fatty Acid Beta Oxidation (C16->C14), Peroxisomal (MAR05327)
   CoA + H2O + NAD+ + O2 + palmitoyl-CoA → acetyl-CoA + H+ + H2O2 + myristoyl-CoA + NADH  (peroxisome)
   Genes: ACAA1 and EHHADH and HSD17B4 and ACOX1
   Evidence: PMID 11411544, 7876265

242. Fatty Acid Beta Oxidation (C14->C12), Peroxisomal (MAR05180)
   CoA + H2O + myristoyl-CoA + NAD+ + O2 → acetyl-CoA + H+ + H2O2 + lauroyl-CoA + NADH  (peroxisome)
   Genes: ACAA1 and EHHADH and HSD17B4 and ACOX1
   Evidence: PMID 11411544

243. Fatty Acid Beta Oxidation (C12->C10), Peroxisomal (MAR05097)
   CoA + H2O + lauroyl-CoA + NAD+ + O2 → acetyl-CoA + decanoyl-CoA + H+ + H2O2 + NADH  (peroxisome)
   Genes: ACAA1 and EHHADH and HSD17B4 and ACOX1
   Evidence: PMID 11411544

244. Fatty Acid Beta Oxidation (C10->C8), Peroxisomal (MAR05025)
   CoA + decanoyl-CoA + H2O + NAD+ + O2 → acetyl-CoA + H+ + H2O2 + NADH + octanoyl-CoA  (peroxisome)
   Genes: ACAA1 and EHHADH and HSD17B4 and ACOX1
   Evidence: PMID 11411544

245. Fatty Acid Beta Oxidation (C24->C22), Peroxisomal (MAR05431)
   CoA + H2O + NAD+ + O2 + tetracosanoyl-CoA → acetyl-CoA + docosanoyl-CoA + H+ + H2O2 + NADH  (peroxisome)
   Genes: ACAA1 and EHHADH and HSD17B4 and ACOX1
   Evidence: PMID 2117919

246. Fatty Acid Beta Oxidation (C22->C20), Peroxisomal (MAR05421)
   CoA + docosanoyl-CoA + H2O + NAD+ + O2 → acetyl-CoA + eicosanoyl-CoA + H+ + H2O2 + NADH  (peroxisome)
   Genes: ACAA1 and EHHADH and HSD17B4 and ACOX1
   Evidence: PMID 11124748

247. Heptadecanoate Transport into the Mitochondria (MAR01452), EC 1.1.1.88
   heptadecanoylcarnitine [cytosol] → heptadecanoylcarnitine [mitochondria]
   Genes: SLC25A20
   Evidence: PMID 14598172 Closed in the default model.

248. Lecithin-Cholesterol Acyltransferase (MAR01475), EC 2.3.1.43
   cholesterol + PC-LD pool → cholesterol-ester pool + 2-lysolecithin pool  (extracellular)
   Genes: LCAT
   Evidence: PMID 11435418, 11966470

249. Transport into the Mitochondria (Carnitine) (MAR01486), EC 4.4.1.5
   (6Z,9Z)-octadecadienoylcarnitine [cytosol] → (6Z,9Z)-octadecadienoylcarnitine [mitochondria]
   Genes: SLC25A20 Closed in the default model.

250. Transport into the Mitochondria (Carnitine) (MAR01487)
   linoleic-carnitine [cytosol] → linoleic-carnitine [mitochondria]
   Genes: SLC25A20 Closed in the default model.

251. Transport into the Mitochondria (Carnitine) (MAR01492)
   gamma-linolenoylcarnitine [cytosol] → gamma-linolenoylcarnitine [mitochondria]
   Genes: SLC25A20 Closed in the default model.

252. Transport into the Cytosol from Peroxisome (Carnitine) (MAR01587)
   O-propanoylcarnitine [peroxisome] → O-propanoylcarnitine [cytosol]
   Evidence: PMID 7654220 Closed in the default model.

253. Transport into the Mitochondria from Cytosol (Carnitine) (MAR01588)
   O-propanoylcarnitine [cytosol] ⇌ O-propanoylcarnitine [mitochondria]
   Genes: SLC25A20
   Evidence: PMID 7654220

254. Pentadecanoate Transport into the Mitochondria (MAR01671), EC 4.2.1.17
   pentadecanoylcarnitine [cytosol] → pentadecanoylcarnitine [mitochondria]
   Genes: SLC25A20
   Evidence: PMID 14598172 Closed in the default model.

255. Transport into the Mitochondria (Carnitine) (MAR01721), EC 2.4.99.7
   (6Z,9Z,12Z,15Z)-octadecatetraenoylcarnitine [cytosol] → (6Z,9Z,12Z,15Z)-octadecatetraenoylcarnitine [mitochondria]
   Genes: SLC25A20 Closed in the default model.

256. Transport into the Mitochondria (Carnitine) (MAR01755)
   (9Z,12Z,15Z,18Z,21Z)-tetracosapentaenoylcarnitine [cytosol] → (9Z,12Z,15Z,18Z,21Z)-tetracosapentaenoylcarnitine [mitochondria]
   Genes: SLC25A20 Closed in the default model.

257. Carnitine Transferase (MAR01736)
   CoA + (9Z,12Z,15Z,18Z,21Z)-tetracosapentaenoylcarnitine → L-carnitine + (9Z,12Z,15Z,18Z,21Z)-tetracosapentaenoyl-CoA  (mitochondria)
   Genes: CPT2 Closed in the default model.

258. Transport into the Mitochondria (Carnitine) (MAR01763), EC 3.6.1.15
   (6Z,9Z,12Z,15Z,18Z)-tetracosapentaenoylcarnitine [cytosol] → (6Z,9Z,12Z,15Z,18Z)-tetracosapentaenoylcarnitine [mitochondria]
   Genes: SLC25A20 Closed in the default model.

259. Carnitine Transferase (MAR01757)
   CoA + (6Z,9Z,12Z,15Z,18Z)-tetracosapentaenoylcarnitine → L-carnitine + (6Z,9Z,12Z,15Z,18Z)-tetracosapentaenoyl-CoA  (mitochondria)
   Genes: CPT2 Closed in the default model.

260. Transport into the Mitochondria (Carnitine) (MAR01775)
   (9Z,12Z,15Z,18Z)-tetracosatetraenoylcarnitine [cytosol] → (9Z,12Z,15Z,18Z)-tetracosatetraenoylcarnitine [mitochondria]
   Genes: SLC25A20 Closed in the default model.

261. Carnitine Transferase (MAR01773), EC 3.6.1.15
   CoA + (9Z,12Z,15Z,18Z)-tetracosatetraenoylcarnitine → L-carnitine + (9Z,12Z,15Z,18Z)-tetracosatetraenoyl-CoA  (mitochondria)
   Genes: CPT2 Closed in the default model.

262. Transport into the Mitochondria (Carnitine) (MAR01799), EC 1.11.1.7
   (5Z,8Z,11Z,14Z,17Z)-eicosapentaenoylcarnitine [cytosol] → (5Z,8Z,11Z,14Z,17Z)-eicosapentaenoylcarnitine [mitochondria]
   Genes: SLC25A20 Closed in the default model.

263. Transport into the Mitochondria (Carnitine) (MAR01814), EC 2.7.1.28
   tetradecenoylcarnitine(5) [cytosol] → tetradecenoylcarnitine(5) [mitochondria]
   Genes: SLC25A20 Closed in the default model.

264. Palmitoyl Coenzyme A:L-Carnitine O-Palmitoyltransferase (MAR02122), EC 2.3.1.21
   L-carnitine + linoleoyl-CoA → CoA + linoleic-carnitine  (peroxisome)
   Genes: CPT1A and CPT2
   Evidence: PMID 1735445, 1988962, 2355017, 6361812, 7892212 Closed in the default model.

265. Long-Chain-Fatty-Acid---Coa Ligase (MAR02310), EC 6.2.1.3
   ATP + CoA + palmitolate → AMP + PPi + (2E)-hexadecenoyl-CoA  (endoplasmic reticulum)
   Genes: ACSL4 or ACSL3 or ACSBG2 or SLC27A2 or ACSL1 or ACSL6 or ACSL5
   Evidence: PMID 8584017 Closed in the default model.

266. Long-Chain-Fatty-Acid---Coa Ligase (MAR02312), EC 6.2.1.3
   ATP + CoA + palmitolate → AMP + PPi + (2E)-hexadecenoyl-CoA  (cytosol)
   Genes: ACSL4 or ACSL3 or ACSBG2 or SLC27A2 or ACSL1 or ACSL6 or ACSL5
   Evidence: PMID 8584017 Closed in the default model.

267. Long-Chain-Fatty-Acid---Coa Ligase (MAR02313), EC 6.2.1.3
   ATP + CoA + 8 H+ + stearidonic acid → AMP + PPi + stearoyl-CoA  (endoplasmic reticulum)
   Genes: ACSL4 or ACSL3 or ACSBG2 or SLC27A2 or ACSL1 or ACSL6 or ACSL5
   Evidence: PMID 8584017 Closed in the default model.

268. Long-Chain-Fatty-Acid---Coa Ligase (MAR02314), EC 6.2.1.3
   ATP + CoA + linolenate → AMP + gamma-linolenoyl-CoA + PPi  (endoplasmic reticulum)
   Genes: ACSL4 or ACSL3 or ACSBG2 or SLC27A2 or ACSL1 or ACSL6 or ACSL5
   Evidence: PMID 8584017 Closed in the default model.

269. Long-Chain-Acyl Coenzyme A Dehydrogenase (MAR02381), EC 2.3.1.86
   3-oxooleoyl-CoA + CoA → acetyl-CoA + palmitoleoyl-CoA  (mitochondria)
   Genes: (HADHB and ACAA2) or (ACAA1 and HADHB)

270. RE1516X (MAR02804), EC 1.3.99.13
   FAD + linoleoyl-CoA ⇌ FADH2 + trans,cis,cis-2,9,12-octadecatrienoyl-CoA  (peroxisome)
   Genes: ACOX3 or ACOX1
   Evidence: PMID 10407780, 11356167, 8973539

271. RE1517X (MAR02808), EC 1.3.99.13
   cis,cis-palmito-7,10-dienoyl-CoA + FAD → FADH2 + trans,cis,cis-2,7,10-hexadecatrienoyl-CoA  (peroxisome)
   Genes: ACOX3 or ACOX1
   Evidence: PMID 10407780, 11356167, 8973539 Closed in the default model.

272. RE1518X (MAR02810), EC 1.3.99.13
   cis,cis-myristo-5,8-dienoyl-CoA + FAD → FADH2 + trans-2-cis,cis-5,8-tetradecatrienoyl-CoA  (peroxisome)
   Genes: ACOX3 or ACOX1
   Evidence: PMID 10407780, 11356167, 8973539 Closed in the default model.

273. Long-Chain-Fatty-Acid- Coenzyme A Ligase (MAR03273), EC 6.2.1.3
   ATP + CoA + palmitolate → AMP + palmitoleoyl-CoA + PPi  (mitochondria)
   Genes: ACSL4 or ACSL3 or ACSL1 or ACSL6 or ACSL5
   Evidence: PMID 10479480, 9784915 Closed in the default model.

274. RE2913X (MAR03276), EC 1.3.99.3
   FAD + palmitoleoyl-CoA → FADH2 + trans,cis-hexadeca-2,9-dienoyl-CoA  (peroxisome)
   Genes: ACOX3 or ACOX1
   Evidence: PMID 1047780, 11135616, 8973539 Closed in the default model.

275. RE2914X (MAR03289), EC 1.3.99.3
   (7Z)-tetradecenoyl-CoA + FAD → FADH2 + trans,cis-myristo-2,7-dienoyl-CoA  (peroxisome)
   Genes: ACOX3 or ACOX1
   Evidence: PMID 1047780, 11135616, 8973539 Closed in the default model.

276. Acyl Coenzyme A Oxidase (MAR03371), EC 1.3.3.6
   cis,cis-myristo-5,8-dienoyl-CoA + O2 → H2O2 + trans-2-cis,cis-5,8-tetradecatrienoyl-CoA  (mitochondria)
   Genes: ACOX1
   Evidence: PMID 10407780, 7775433

277. Dodecenoyl Coenzyme A Isomerase (MAR03374), EC 5.3.3.8
   trans-2-cis,cis-5,8-tetradecatrienoyl-CoA ⇌ (3E,5Z,8Z)-Tetradecatrienoyl Coenzyme A  (mitochondria)
   Genes: EHHADH or ECI1 or ECI2
   Evidence: PMID 10407780, 7775433

278. RE3000M (MAR03376), EC 2.3.1.16
   (3E,5Z,8Z)-Tetradecatrienoyl Coenzyme A ⇌ Trans-2-Cis,Cis-4,8-Tetradecatrienoyl Coenzyme A  (mitochondria)
   Genes: ECH1
   Evidence: PMID 10407780, 7775433

279. 2,4-Dienoyl Coenzyme A Reductase (NADPH) (MAR03377), EC 1.3.1.34
   H+ + NADPH + Trans-2-Cis,Cis-4,8-Tetradecatrienoyl Coenzyme A ⇌ NADP+ + Trans-3-Cis-8-Tetradecadienoyl Coenzyme A  (mitochondria)
   Genes: DECR1
   Evidence: PMID 10407780, 7775433

280. Dodecenoyl Coenzyme A Isomerase (MAR03378), EC 5.3.3.8
   Trans-2-Cis-8-Tetradecadienoyl Coenzyme A ⇌ Trans-3-Cis-8-Tetradecadienoyl Coenzyme A  (mitochondria)
   Genes: EHHADH or ECI1 or ECI2
   Evidence: PMID 10407780, 7775433

281. Enoyl Coenzyme A Hydratase (MAR03379), EC 4.2.1.17
   H2O + Trans-2-Cis-8-Tetradecadienoyl Coenzyme A ⇌ (3S)-3-Hydroxy-Cis-8-Tetradecenoyl Coenzyme A  (mitochondria)
   Genes: HADHA or EHHADH or ECHS1 or HADHB
   Evidence: PMID 10407780, 7775433

282. 3-Hydroxyacyl Coenzyme A Dehydrogenase (MAR03380), EC 1.1.1.35
   NAD+ + (3S)-3-Hydroxy-Cis-8-Tetradecenoyl Coenzyme A ⇌ H+ + NADH + 3-Oxo-Cis-8-Tetradecenoyl Coenzyme A  (mitochondria)
   Genes: HSD17B10 or EHHADH or HSD17B4 or HADH
   Evidence: PMID 10407780, 7775433

283. Phytanate- Coenzyme A Ligase (MAR03389), EC 6.2.1.24
   ATP + CoA + phytanic acid ⇌ AMP + PPi + 3(S)-Phytanoyl Coenzyme A  (peroxisome)
   Genes: SLC27A2
   Evidence: PMID 11356164

284. Phytanoyl Coenzyme A Dioxygenase (MAR03384), EC 1.14.11.18
   AKG + O2 + 3(S)-Phytanoyl Coenzyme A → CO2 + succinate + 3(S)-2-Hydroxyphytanoyl Coenzyme A  (peroxisome)
   Genes: PHYH
   Evidence: PMID 8954107

285. RE3072X (MAR03385), EC 1.2.1.3
   3(S)-2-Hydroxyphytanoyl Coenzyme A ⇌ 2(S)-pristanal + formyl-CoA  (peroxisome)
   Genes: HACL1
   Evidence: PMID 10468558

286. Long-Chain-Aldehyde Dehydrogenase (MAR03386), EC 1.2.1.48
   2(S)-pristanal + H2O + NAD+ ⇌ 2 H+ + NADH + pristanic acid  (peroxisome)
   Evidence: PMID 11356164, 9662422

287. Long-Chain-Fatty-Acid- Coenzyme A Ligase (MAR03387), EC 6.2.1.3
   ATP + CoA + pristanic acid → (2S)-pristanoyl-CoA + AMP + PPi  (peroxisome)
   Genes: ACSL4 or ACSL3 or SLC27A2 or ACSL1 or ACSL6 or ACSL5
   Evidence: PMID 11060359, 11356164 Closed in the default model.

288. Fatty Acid Activation (C15), Peroxisomal (MAR05183)
   ATP + CoA + pristanic acid → AMP + PPi + Pristanoyl Coenzyme A  (peroxisome)
   Genes: SLC27A2
   Evidence: PMID 11591435, 10198260

289. Peroxisomal Lumped Long Chain Fatty Acid Oxidation (MAR01600), EC 3.1.4.17
   3 CoA + 3 H2O + 3 NAD+ + 2 O2 + Pristanoyl Coenzyme A → acetyl-CoA + 5 H+ + 2 H2O2 + 3 NADH + 2 propanoyl-CoA + 4,8-Dimethylnonanoyl Coenzyme A  (peroxisome)
   Genes: ACAA1 and ACOX3 and EHHADH and HSD17B4
   Evidence: PMID 11591435, 12814641, 15599942, 1679347, 7487879, 8188243

290. Carnitine Dimethyl Nonanoyl Transferase, Revsible, Peroxisomal (MAR00139), EC 2.3.1.7
   L-carnitine + 4,8-Dimethylnonanoyl Coenzyme A ⇌ CoA + 4,8-dimethylnonanoylcarnitine  (peroxisome)
   Genes: CROT or CRAT
   Evidence: PMID 15464416, 7829107

291. Peroxisomal Acyl Coenzyme A Thioesterase (MAR01674)
   H2O + Pristanoyl Coenzyme A → CoA + H+ + pristanic acid  (peroxisome)
   Genes: ACOT2
   Evidence: PMID 10944470

292. Fatty Acid Beta Oxidation (C15Br->C13Br), Peroxisomal (MAR05184)
   CoA + H2O + NAD+ + O2 + Pristanoyl Coenzyme A → 4,8,12-trimethyltridecanoyl-CoA + H+ + H2O2 + NADH + propanoyl-CoA  (peroxisome)
   Genes: ACAA1 and ACOX3 and EHHADH and HSD17B4
   Evidence: PMID 11591435

293. Fatty Acid Beta Oxidation (C13Br->C11Br), Peroxisomal (MAR05108)
   4,8,12-trimethyltridecanoyl-CoA + CoA + H2O + NAD+ + O2 → acetyl-CoA + H+ + H2O2 + NADH + 2,6,10-Trimethyl Undecanoyl Coenzyme A  (peroxisome)
   Genes: ACAA1 and ACOX3 and EHHADH and HSD17B4
   Evidence: PMID 11591435

294. Fatty Acid Beta Oxidation (C11Br->C9Br), Peroxisomal (MAR05028)
   CoA + H2O + NAD+ + O2 + 2,6,10-Trimethyl Undecanoyl Coenzyme A → H+ + H2O2 + NADH + propanoyl-CoA + 4,8-Dimethylnonanoyl Coenzyme A  (peroxisome)
   Genes: ACAA1 and ACOX3 and EHHADH and HSD17B4
   Evidence: PMID 11591435

295. RE3110R (MAR03399), EC 3.3.2.9
   (6Z,9Z,12Z,15Z)-octadecatetraenoyl-CoA + H+ + malonyl-CoA → CO2 + CoA + 3-keto-eicosa-8,11,14,17-all-cis-tetraenoyl-CoA  (endoplasmic reticulum)
   Genes: ELOVL5 or ELOVL1 or ELOVL6 or ELOVL2
   Evidence: PMID 10970790

296. RE3112R (MAR03401), EC 3.1.3.59
   H+ + NADPH + 3-keto-eicosa-8,11,14,17-all-cis-tetraenoyl-CoA ⇌ NADP+ + 3(S)-hydroxy-all-cis-8,11,14,17-eicosatetraenoyl-CoA  (endoplasmic reticulum)
   Genes: ELOVL1
   Evidence: PMID 10970790

297. RE3113R (MAR03402)
   3(S)-hydroxy-all-cis-8,11,14,17-eicosatetraenoyl-CoA ⇌ H2O + eicosa-(2E,8Z,11Z,14Z,17Z)-pentaenoyl-CoA  (endoplasmic reticulum)
   Genes: ELOVL1
   Evidence: PMID 10970790

298. RE3106R (MAR03395)
   H+ + NADPH + eicosa-(2E,8Z,11Z,14Z,17Z)-pentaenoyl-CoA ⇌ (8Z,11Z,14Z,17Z)-eicosatetraenoyl-CoA + NADP+  (endoplasmic reticulum)
   Genes: ELOVL1
   Evidence: PMID 10970790

299. RE3170R (MAR03500)
   (8Z,11Z,14Z,17Z)-eicosatetraenoyl-CoA + H+ + malonyl-CoA → CO2 + CoA + 3-oxo-docosa-10,13,16,19-all-cis-tetraenoyl-CoA  (endoplasmic reticulum)
   Genes: ELOVL5 or ELOVL1 or ELOVL6 or ELOVL2
   Evidence: PMID 10970790

300. RE3171R (MAR03502), EC 6.2.1.3
   H+ + NADPH + 3-oxo-docosa-10,13,16,19-all-cis-tetraenoyl-CoA ⇌ NADP+ + 3(S)-hydroxy-docosa-10,13,16,19-all-cis-tetraenoyl-CoA  (endoplasmic reticulum)
   Genes: ELOVL1
   Evidence: PMID 10970790

301. RE3172R (MAR03504)
   3(S)-hydroxy-docosa-10,13,16,19-all-cis-tetraenoyl-CoA ⇌ H2O + trans,cis,cis,cis,cis-2,10,13,16,19-docosapentaenoyl-CoA  (endoplasmic reticulum)
   Genes: ELOVL1
   Evidence: PMID 10970790

302. RE3169R (MAR03499), EC 1.1.1.35
   H+ + NADPH + trans,cis,cis,cis,cis-2,10,13,16,19-docosapentaenoyl-CoA ⇌ 10,13,16,19-docosatetraenoyl-CoA + NADP+  (endoplasmic reticulum)
   Genes: ELOVL1
   Evidence: PMID 10970790

303. RE3174R (MAR03516)
   10,13,16,19-docosatetraenoyl-CoA + H+ + malonyl-CoA → CO2 + CoA + 3-oxo-tetracosa-12,15,18,21-all-cis-tetraenoyl-CoA  (endoplasmic reticulum)
   Genes: ELOVL5 or ELOVL1 or ELOVL6 or ELOVL2
   Evidence: PMID 10970790

304. RE3175R (MAR03518)
   H+ + NADPH + 3-oxo-tetracosa-12,15,18,21-all-cis-tetraenoyl-CoA ⇌ NADP+ + 3(S)-hydroxy-tetracosa-12,15,18,21-all-cis-tetraenoyl-CoA  (endoplasmic reticulum)
   Genes: ELOVL1
   Evidence: PMID 10970790